Generated by homology with MetaCyc database (JunGeng/Microbiota-D3): sucrose degradation III (sucrose invertase)
Organism: Faecalibacterium prausnitzii
4 reactions and 5 genes.

1. sucrose beta-fructofuranosidase;sucrose alpha-glucosidase;neutral/alkaline invertase;sucrose invertase (3.2.1.48-RXN), EC 3.2.1.26, 3.2.1.48
   sucrose + H2O → beta-D-fructofuranose + D-Glucose  (system)
   Genes: WP_005934842.1
   Rhea 33795; KEGG R00802

2. fructokinase;ATP:D-fructose 6-phosphotransferase;manno(fructo)kinase (FRUCTOKINASE-RXN), EC 2.7.1.4
   ATP + beta-D-fructofuranose → ADP + beta-D-fructofuranose 6-phosphate + H+  (system)
   Genes: WP_005934841.1
   Rhea 16126; KEGG R00760

3. phosphohexose isomerase;phosphoglucose isomerase;glucose-6-phosphate isomerase;Glucose-6-phosphate isomerase;glucose 6-phosphate isomerase (PGLUCISOM-RXN), EC 5.3.1.9
   D-glucose-6-phosphate ⇌ beta-D-fructofuranose 6-phosphate  (system)
   Genes: WP_005932941.1
   Rhea 11819; KEGG R00771

4. glucokinase;alpha-D-glucopyranose 6-kinase;ATP:D-glucose 6-phosphotransferase;hexokinase (GLUCOKIN-RXN), EC 2.7.1.1, 2.7.1.2
   ATP + D-Glucose → ADP + D-glucose-6-phosphate + H+  (system)
   Genes: WP_005934432.1 or WP_035394699.1
   Rhea 17825; KEGG R01786, R00299